eciSM966_batch (ecModels, model): Retinol metabolism
Organism: an organism that the file does not name
16 reactions and 7 genes.

reaction | equation | compartment | EC | gene rule | PMID
retinol:NAD+ oxidoreductase (arm) | NAD + retinol -> pmet_r_1021 | cytoplasm | - | ADH1 or ADH2 or ADH3 or ADH4 or ADH4a or SFA1 or adh | -
retinol:NAD+ oxidoreductase (No1) | 0.0025253 prot_W0TBC6 + pmet_r_1021 -> H+ + NADH + retinal | cytoplasm | - | ADH1 | -
retinol:NAD+ oxidoreductase (reversible) (arm) | H+ + NADH + retinal -> pmet_r_1021_REV | cytoplasm | - | ADH1 or ADH2 or ADH3 or ADH4 or ADH4a or SFA1 or adh | -
retinol:NAD+ oxidoreductase (reversible) (No1) | 8.0515e-06 prot_W0TBC6 + pmet_r_1021_REV -> NAD + retinol | cytoplasm | - | ADH1 | -
retinol:NAD+ oxidoreductase (reversible) (No2) | 8.0515e-06 prot_W0TDP8 + pmet_r_1021_REV -> NAD + retinol | cytoplasm | - | ADH2 | -
retinol:NAD+ oxidoreductase (reversible) (No3) | 8.0515e-06 prot_W0TG45 + pmet_r_1021_REV -> NAD + retinol | cytoplasm | - | ADH3 | -
retinol:NAD+ oxidoreductase (reversible) (No4) | 8.0515e-06 prot_W0T723 + pmet_r_1021_REV -> NAD + retinol | cytoplasm | - | ADH4 | -
retinol:NAD+ oxidoreductase (reversible) (No5) | 3.1281e-05 prot_W0T5Y2 + pmet_r_1021_REV -> NAD + retinol | cytoplasm | - | ADH4a | -
retinol:NAD+ oxidoreductase (reversible) (No6) | 8.0515e-06 prot_W0TFU0 + pmet_r_1021_REV -> NAD + retinol | cytoplasm | - | SFA1 | -
retinol:NAD+ oxidoreductase (reversible) (No7) | 8.0515e-06 prot_W0TC93 + pmet_r_1021_REV -> NAD + retinol | cytoplasm | - | adh | -
retinol:NAD+ oxidoreductase (No2) | 0.0025253 prot_W0TDP8 + pmet_r_1021 -> H+ + NADH + retinal | cytoplasm | - | ADH2 | -
retinol:NAD+ oxidoreductase (No3) | 0.0025253 prot_W0TG45 + pmet_r_1021 -> H+ + NADH + retinal | cytoplasm | - | ADH3 | -
retinol:NAD+ oxidoreductase (No4) | 0.0025253 prot_W0T723 + pmet_r_1021 -> H+ + NADH + retinal | cytoplasm | - | ADH4 | -
retinol:NAD+ oxidoreductase (No5) | 0.0025253 prot_W0T5Y2 + pmet_r_1021 -> H+ + NADH + retinal | cytoplasm | - | ADH4a | -
retinol:NAD+ oxidoreductase (No6) | 3.1458e-06 prot_W0TFU0 + pmet_r_1021 -> H+ + NADH + retinal | cytoplasm | - | SFA1 | -
retinol:NAD+ oxidoreductase (No7) | 0.0025253 prot_W0TC93 + pmet_r_1021 -> H+ + NADH + retinal | cytoplasm | - | adh | -

Genes: ADH1, ADH2, ADH3, ADH4, ADH4a, SFA1, adh